One subsystem of EMBL GEMs Enterococcus faecalis V583, a genome-scale metabolic model of Enterococcus faecalis V583: 9 reactions and 11 genes.
The model file names no subsystems; reactions are grouped by the subsystem or pathway that their identifiers have in BiGG, VMH, KEGG or MetaCyc, so a group may be only a fragment of its pathway.

reaction | equation | compartment | EC | gene rule | PMID
Acetate kinase | Acetate + ATP <-> Acetyl phosphate + ADP | cytosol | 2.7.2.15 | NP_815659.1 | -
Phosphotransacetylase | Acetyl-CoA + Phosphate <-> Acetyl phosphate + CoA | cytosol | 2.3.1.8 | NP_814687.1 | -
D-Lactaldehyde NAD+ oxidoreductase (glutathione-formylating) | Reduced glutathione + D-Lactaldehyde + NAD+ <-> H+ + (R)-S-Lactoylglutathione + NADH | cytosol | - | - | -
D-lactate dehydrogenase | D-Lactate + NAD+ <-> H+ + NADH + Pyruvate | cytosol | 1.1.1.28 | NP_815952.1 | -
Pyruvate formate lyase | CoA + Pyruvate -> Acetyl-CoA + Formate | cytosol | 2.3.1.54 | NP_815326.1 or (NP_815325.1 and NP_815326.1) | -
Acetaldehyde dehydrogenase (acetylating) | Acetaldehyde + CoA + NAD+ <-> Acetyl-CoA + H+ + NADH | cytosol | 1.2.1.10 | NP_814638.1 or NP_815337.1 | -
Oxaloacetate decarboxylase | H+ + Oxaloacetate -> CO2 + Pyruvate | cytosol | 4.1.1.3 | NP_816742.1 or NP_816912.1 | -
Alcohol dehydrogenase  reverse rxn  acetaldehyde   ethanol | Acetaldehyde + H+ + NADH -> Ethanol + NAD+ | cytosol | 1.1.1.71 | NP_815523.1 | -
Alcohol dehydrogenase (ethanol) | Ethanol + NAD+ <-> Acetaldehyde + H+ + NADH | cytosol | 1.1.1.71 | NP_815345.1 or NP_815523.1 | -

Subsystem: Pyruvate metabolism